Pentose and glucuronate interconversions - Salmonella enterica subsp. enterica serovar Typhimurium D23580
KEGG pathway sev00040
Organism: Salmonella enterica subsp. enterica serovar Typhimurium D23580 (Prokaryotes > Bacteria > Enterobacteria > Salmonella)
The steps and any description are KEGG's general ones. This genome's genes are matched to them by orthology.
Only part of this genome's gene assignments is listed here.
Class: Metabolism > Carbohydrate metabolism

[Glucuronate degradation, glucuronate => pyruvate + glyceraldehyde-3P (module M00061, complete in this genome)]
1. D-Glucuronate <=> D-Fructuronate (R01482, EC 5.3.1.12). Catalysed by glucuronate isomerase: STMMW_30971.
2. D-Fructuronate <=> D-Mannonate. D-Mannonate + NAD+ <=> D-Fructuronate + NADH + H+ (R02454, EC 1.1.1.57). Catalysed by fructuronate reductase: STMMW_15081, STMMW_30961.
3. D-Mannonate <=> 2-Dehydro-3-deoxy-D-gluconate. D-Mannonate <=> 2-Dehydro-3-deoxy-D-gluconate + H2O (R05606, EC 4.2.1.8). Catalysed by mannonate dehydratase: STMMW_30951; mannonate dehydratase: STMMW_15051.
4. 2-Dehydro-3-deoxy-D-gluconate <=> 2-Dehydro-3-deoxy-6-phospho-D-gluconate. ATP + 2-Dehydro-3-deoxy-D-gluconate <=> ADP + 2-Dehydro-3-deoxy-6-phospho-D-gluconate (R01541, EC 2.7.1.45). Catalysed by 2-dehydro-3-deoxygluconokinase: STMMW_36011.
5. 2-Dehydro-3-deoxy-6-phospho-D-gluconate <=> Pyruvate + D-Glyceraldehyde 3-phosphate. 2-Dehydro-3-deoxy-6-phospho-D-gluconate <=> D-Glyceraldehyde 3-phosphate + Pyruvate (R05605, EC 4.1.2.14). Catalysed by 2-dehydro-3-deoxyphosphogluconate aldolase / (4S)-4-hydroxy-2-oxoglutarate aldolase: STMMW_18651; 2-dehydro-3-deoxy-phosphogluconate aldolase: STMMW_37561.

[Further reactions]
UDP-glucose <=> UDP-glucuronate. UDP-glucose + H2O + 2 NAD+ <=> UDP-glucuronate + 2 NADH + 2 H+ (R00286, EC 1.1.1.22). Catalysed by UDPglucose 6-dehydrogenase: STMMW_21111.
D-Xylulose <=> D-Xylulose 5-phosphate. ATP + D-Xylulose <=> ADP + D-Xylulose 5-phosphate (R01639, EC 2.7.1.17). Catalysed by xylulokinase: STMMW_36481.
Pectin => Pectate. Pectin + n H2O <=> n Methanol + Pectate (R02362, EC 3.1.1.11). Catalysed by pectinesterase: STMMW_08381.
D-Glucose 1-phosphate => UDP-glucose. UTP + D-Glucose 1-phosphate <=> Diphosphate + UDP-glucose (R00289, EC 2.7.7.9). Catalysed by UTP--glucose-1-phosphate uridylyltransferase: STMMW_17471, STMMW_21291.
D-Galacturonate <=> D-Tagaturonate (R01983, EC 5.3.1.12). Catalysed by glucuronate isomerase: STMMW_30971.
D-Altronate => 2-Dehydro-3-deoxy-D-gluconate. D-Altronate <=> 2-Dehydro-3-deoxy-D-gluconate + H2O (R01540, EC 4.2.1.7). Catalysed by altronate dehydratase small subunit: STMMW_07141; altronate dehydratase large subunit: STMMW_07151.
L-Gulonate <=> D-Fructuronate. L-Gulonate + NAD+ <=> D-Fructuronate + NADH + H+ (R10848, EC 1.1.1.380). Catalysed by L-gulonate 5-dehydrogenase: STMMW_15061.
3-Dehydro-L-gulonate <=> (4R,5S)-4,5,6-Trihydroxy-2,3-dioxohexanoate. 3-Dehydro-L-gulonate + NAD+ <=> (4R,5S)-4,5,6-Trihydroxy-2,3-dioxohexanoate + NADH + H+ (R02637, EC 1.1.1.130). Catalysed by 3-dehydro-L-gulonate 2-dehydrogenase: STMMW_36561.
3-Dehydro-L-gulonate <=> (4R,5S)-4,5,6-Trihydroxy-2,3-dioxohexanoate. 3-Dehydro-L-gulonate + NADP+ <=> (4R,5S)-4,5,6-Trihydroxy-2,3-dioxohexanoate + NADPH + H+ (R02639, EC 1.1.1.130). Catalysed by 3-dehydro-L-gulonate 2-dehydrogenase: STMMW_36561.
3-Dehydro-L-gulonate => 3-Dehydro-L-gulonate 6-phosphate. 3-Dehydro-L-gulonate + ATP <=> 3-Dehydro-L-gulonate 6-phosphate + ADP (R07127, EC 2.7.1.53). Catalysed by L-xylulokinase: STMMW_36621.
3-Dehydro-L-gulonate 6-phosphate => L-Xylulose 5-phosphate. 3-Dehydro-L-gulonate 6-phosphate + H+ <=> L-Xylulose 5-phosphate + CO2 (R07125, EC 4.1.1.85). Catalysed by 3-dehydro-L-gulonate-6-phosphate decarboxylase: STMMW_36631, STMMW_43301.
L-Xylulose <=> L-Xylulose 5-phosphate. ATP + L-Xylulose <=> ADP + L-Xylulose 5-phosphate (R01901, EC 2.7.1.53). Catalysed by L-xylulokinase: STMMW_36621.
L-Xylulose <=> L-Xylulose 1-phosphate. ATP + L-Xylulose <=> ADP + L-Xylulose 1-phosphate (R01902, EC 2.7.1.5). Catalysed by rhamnulokinase: STMMW_40121.
L-Xylulose 1-phosphate <=> Glycerone phosphate + Glycolaldehyde (R01785, EC 4.1.2.19). Catalysed by rhamnulose-1-phosphate aldolase: STMMW_40101.
2-Dehydro-3-deoxy-D-xylonate <=> Pyruvate. 2-Dehydro-3-deoxy-D-xylonate <=> Pyruvate + Glycolaldehyde (R01782, EC 4.1.2.28). Catalysed by 2-dehydro-3-deoxy-D-pentonate aldolase: STMMW_35211.
D-Xylose <=> D-Xylulose (R01432, EC 5.3.1.5). Catalysed by xylose isomerase: STMMW_36491.
5-Dehydro-4-deoxy-D-glucuronate <=> (4S)-4,6-Dihydroxy-2,5-dioxohexanoate (R04383, EC 5.3.1.17). Catalysed by 4-deoxy-L-threo-5-hexosulose-uronate ketol-isomerase: STMMW_29801.
2-Dehydro-3-deoxy-D-gluconate <=> (4S)-4,6-Dihydroxy-2,5-dioxohexanoate. 2-Dehydro-3-deoxy-D-gluconate + NAD+ <=> (4S)-4,6-Dihydroxy-2,5-dioxohexanoate + NADH + H+ (R01542, EC 1.1.1.127). Catalysed by 2-dehydro-3-deoxy-D-gluconate 5-dehydrogenase: STMMW_29791.
D-Ribulose 5-phosphate <=> D-Xylulose 5-phosphate (R01529, EC 5.1.3.1). Catalysed by ribulose-phosphate 3-epimerase: STMMW_34731, STMMW_40451.
D-Arabinose <=> D-Ribulose (R01577, EC 5.3.1.3). Catalysed by L-fucose/D-arabinose isomerase: STMMW_29391.
D-Ribulose <=> D-Ribulose 5-phosphate. ATP + D-Ribulose <=> ADP + D-Ribulose 5-phosphate (R01526, EC 2.7.1.16). Catalysed by L-ribulokinase: STMMW_01091.
D-Ribulose => D-Ribulose 1-phosphate. ATP + D-Ribulose <=> ADP + D-Ribulose 1-phosphate (R12695, EC 2.7.1.51). Catalysed by L-fuculokinase: STMMW_29401.
D-Ribulose 1-phosphate <=> Glycerone phosphate + Glycolaldehyde (R12696, EC 4.1.2.17). Catalysed by L-fuculose-phosphate aldolase: STMMW_29371.
L-Arabinose <=> L-Ribulose (R01761, EC 5.3.1.4). Catalysed by L-arabinose isomerase: STMMW_01081.
L-Ribulose <=> L-Ribulose 5-phosphate. ATP + L-Ribulose <=> ADP + L-Ribulose 5-phosphate (R02439, EC 2.7.1.16). Catalysed by L-ribulokinase: STMMW_01091.
L-Ribulose 5-phosphate <=> L-Xylulose 5-phosphate (R03244, EC 5.1.3.22). Catalysed by L-ribulose-5-phosphate 3-epimerase: STMMW_36641, STMMW_43311.
L-Ribulose 5-phosphate <=> D-Xylulose 5-phosphate (R05850, EC 5.1.3.4). Catalysed by L-ribulose-5-phosphate 4-epimerase: STMMW_01071, STMMW_36651, STMMW_43321.

[Modules complete in this genome]
Glucuronate degradation, glucuronate => pyruvate + glyceraldehyde-3P (M00061)
